One subsystem of NT5074 (franciscozorrilla/melanie_screen_GEMs), a genome-scale metabolic model of an organism or community that the file does not name: 53 reactions and 30 genes.
The model file names no subsystems; reactions are grouped by the subsystem or pathway that their identifiers have in BiGG, VMH, KEGG or MetaCyc, so a group may be only a fragment of its pathway.

- Arsenate + 2 Reduced glutathione → Arsenite + Oxidized glutathione + H2O in the cytosol. Arsenate reductase (EC 1.20.4.1), no gene assigned.
- Calcium [cytosol] + Sodium [periplasm] ⇌ Sodium [cytosol] + Calcium [periplasm]. Calcium / sodium antiporter (1:1), encoded by NZ_CP050956_1_1019.
- Cadmium [periplasm] → Cadmium [cytosol]. Cadmium (+2) transport in via permease (no H+), encoded by NZ_CP050956_1_3741.
- H+ [cytosol] + 2 Chloride [periplasm] → 2 Chloride [cytosol] + H+ [periplasm]. Chloride transport out via proton antiport (2:1) (periplasm), encoded by NZ_CP050956_1_2897 or NZ_CP050956_1_2940.
- Co2+ [periplasm] → Co2+ [cytosol]. Cobalt transport in via permease (no H+), encoded by NZ_CP050956_1_3741.
- 4 Cu+ + 4 H+ + O2 → 4 Cu2+ + 2 H2O in the periplasm. Cuprous Oxidase (Cu+1) (EC 1.16.3), no gene assigned.
- Cu2+ [periplasm] → Cu2+ [cytosol]. Copper transport in via permease (no H+), encoded by NZ_CP050956_1_3741.
- Reduced FMN + Isethionic acid + O2 → FMN + Glycolaldehyde + H+ + H2O + Sulfite in the cytosol. FMNH2-dependent monooxygenase (EC 1.14.14.5), no gene assigned.
- Reduced FMN + Methanesulfonate + O2 → Formaldehyde + FMN + H+ + H2O + Sulfite in the cytosol. FMNH2-dependent monooxygenase (methanesulfonate) (EC 1.14.14.5), no gene assigned.
- Ethanesulfonate + Reduced FMN + O2 → Acetaldehyde + FMN + H+ + H2O + Sulfite in the cytosol. FMNH2-dependent monooxygenase (ethanesulfonate), no gene assigned.
- Butanesulfonate + Reduced FMN + O2 → Butanal + FMN + H+ + H2O + Sulfite in the cytosol. FMNH2-dependent monooxygenase (butanesulfonate) (EC 1.14.14.5), no gene assigned.
- Reduced FMN + O2 + Sulfoacetate → FMN + Glyoxylate + H+ + H2O + Sulfite in the cytosol. FMNH2-dependent monooxygenase (sulfoacetate), no gene assigned.
- ATP [cytosol] + H2O [cytosol] + Fe2+ [periplasm] → ADP [cytosol] + Fe2+ [cytosol] + H+ [cytosol] + Phosphate [cytosol]. Iron (II) transport via ABC system (periplasm), encoded by NZ_CP050956_1_914.
- Fe2+ [periplasm] → Fe2+ [cytosol]. Iron (+2) transport in via permease (no H+), encoded by NZ_CP050956_1_3741.
- ATP [cytosol] + H2O [cytosol] + Fe(III)dicitrate [periplasm] → ADP [cytosol] + 2 Citrate [cytosol] + Fe3+ [cytosol] + H+ [cytosol] + Phosphate [cytosol]. Iron transport from ferric-dicitrate via ABC system (periplasm), encoded by NZ_CP050956_1_2201.
- ATP [cytosol] + H2O [cytosol] + Fe-enterobactin [periplasm] → ADP [cytosol] + Fe-enterobactin [cytosol] + H+ [cytosol] + Phosphate [cytosol]. Fe-enterobactin transport via ABC system (periplasm) (EC 3.6.3.34), encoded by NZ_CP050956_1_2201 or NZ_CP050956_1_3461.
- Flavin adenine dinucleotide reduced + 2 Fe-enterobactin → 2 Enterochelin + Flavin adenine dinucleotide oxidized + 2 Fe2+ + 2 H+ in the cytosol. Fe-enterobactin reduction (Fe(III)-unloading), no gene assigned.
- 2 Fe-enterobactin + Reduced FMN → 2 Enterochelin + 2 Fe2+ + FMN + 2 H+ in the cytosol. Fe-enterobactin reduction (Fe(III)-unloading), no gene assigned.
- 2 Fe-enterobactin + Reduced riboflavin → 2 Enterochelin + 2 Fe2+ + 2 H+ + Riboflavin in the cytosol. Fe-enterobactin reduction (Fe(III)-unloading), no gene assigned.
- Enterochelin [periplasm] + H+ [periplasm] → H+ [cytosol] + Enterochelin [extracellular space]. Enterochelin transport (secretion periplasm), encoded by NZ_CP050956_1_2103 or NZ_CP050956_1_3224.
- ATP [cytosol] + H2O [cytosol] + Magnesium [periplasm] → ADP [cytosol] + H+ [cytosol] + Magnesium [cytosol] + Phosphate [cytosol]. Magnesium (Mg+2) ABC transporter (ubtake, periplasm) (EC 3.6.3.2), encoded by NZ_CP050956_1_1057 or NZ_CP050956_1_2589.
- ATP [cytosol] + H2O [cytosol] + Molybdate [periplasm] → ADP [cytosol] + H+ [cytosol] + Molybdate [cytosol] + Phosphate [cytosol]. Molybdate transport via ABC system (periplasm) (EC 3.6.3.29), encoded by NZ_CP050956_1_412 or NZ_CP050956_1_871.
- Nitrous oxide [periplasm] ⇌ Nitrous oxide [cytosol]. Nitrious oxide transport (diffusion), spontaneous (no gene).
- Sodium [cytosol] + 2 H+ [periplasm] → 2 H+ [cytosol] + Sodium [periplasm]. Sodium proton antiporter (H:NA is 2) (periplasm), encoded by NZ_CP050956_1_3388.
- Sodium [cytosol] + H+ [periplasm] → H+ [cytosol] + Sodium [periplasm]. Sodium transport out via proton antiport (cytoplasm to periplasm), encoded by NZ_CP050956_1_2385 or NZ_CP050956_1_2960 or NZ_CP050956_1_2988.
- Ammonium [periplasm] ⇌ Ammonium [cytosol]. Ammonia reversible transport (periplasm), spontaneous (no gene).
- Nitrite [cytosol] + Nitrate [periplasm] → Nitrate [cytosol] + Nitrite [periplasm]. Nitrate transport in via nitrite antiport (periplasm), no gene assigned.
- Nitric oxide [periplasm] ⇌ Nitric oxide [cytosol]. NO transport (diffusion), spontaneous (no gene).
- O2 [periplasm] ⇌ O2 [cytosol]. O2 transport via diffusion (periplasm), spontaneous (no gene).
- ATP [cytosol] + H2O [cytosol] + Phosphate [periplasm] → ADP [cytosol] + H+ [cytosol] + 2 Phosphate [cytosol]. Phosphate transport via ABC system (uptake, periplasm) (EC 3.6.3.27), encoded by NZ_CP050956_1_896.
- H+ [periplasm] + Salmochelin-S2-Fe-III [extracellular space] → H+ [cytosol] + Salmochelin-S2-Fe-III [periplasm]. Salmochelin s2 Fe III import, encoded by NZ_CP050956_1_3007.
- ATP [cytosol] + H2O [cytosol] + Salmochelin-S2-Fe-III [periplasm] → ADP [cytosol] + H+ [cytosol] + Phosphate [cytosol] + Salmochelin-S2-Fe-III [cytosol]. Salmochelin s2 Fe III transport via ABC system periplasm, encoded by NZ_CP050956_1_2201 or NZ_CP050956_1_3461.
- Flavin adenine dinucleotide reduced + 2 Salmochelin-S2-Fe-III → Flavin adenine dinucleotide oxidized + 2 Fe2+ + 2 H+ + 2 Salmochelin-S2 in the cytosol. Salmochelin s2 Fe III reduction and offloading, no gene assigned.
- H2O + Salmochelin-S2 → Salmochelin-S1 + Salmochelin-SX in the cytosol. Salmochelin s2 hydrolase, no gene assigned.
- H2O + Salmochelin-S1 → 2,3-dihydroxybenzoylserine + Salmochelin-SX in the cytosol. Salmochelin s1 hydrolase, no gene assigned.
- Reduced riboflavin + 2 Salmochelin-S2-Fe-III → 2 Fe2+ + 2 H+ + Riboflavin + 2 Salmochelin-S2 in the cytosol. Salmochelin s2 Fe III reduction and offloading, no gene assigned.
- ATP [cytosol] + H2O [cytosol] + Salmochelin-S4-Fe-III [periplasm] → ADP [cytosol] + H+ [cytosol] + Phosphate [cytosol] + Salmochelin-S4-Fe-III [cytosol]. Salmochelin S4 Fe III transport via ABC system periplasm, encoded by NZ_CP050956_1_2201 or NZ_CP050956_1_3461.
- Flavin adenine dinucleotide reduced + 2 Salmochelin-S4-Fe-III → Flavin adenine dinucleotide oxidized + 2 Fe2+ + 2 H+ + 2 Salmochelin-S4 in the cytosol. Salmochelin S4 Fe III reduction Fe III unloading, no gene assigned.
- Reduced FMN + 2 Salmochelin-S4-Fe-III → 2 Fe2+ + FMN + 2 H+ + 2 Salmochelin-S4 in the cytosol. Salmochelin S4 Fe III reduction Fe III unloading, no gene assigned.
- Reduced riboflavin + 2 Salmochelin-S4-Fe-III → 2 Fe2+ + 2 H+ + Riboflavin + 2 Salmochelin-S4 in the cytosol. Salmochelin S4 Fe III reduction Fe III unloading, no gene assigned.
- H2O + Salmochelin-S4 → Salmochelin-S2 in the periplasm. Salmochelin s4 hydrolase, no gene assigned.
- Salmochelin-S2 [periplasm] → Salmochelin-S2 [extracellular space]. Salmochelin s2 secretion, no gene assigned.
- H+ [periplasm] + Salmochelin-S4 [periplasm] → H+ [cytosol] + Salmochelin-S4 [extracellular space]. Salmochelin S4 transport secretion periplasm, no gene assigned.
- ATP [cytosol] + H2O [cytosol] + Sulfate [periplasm] → ADP [cytosol] + H+ [cytosol] + Phosphate [cytosol] + Sulfate [cytosol]. Sulfate transport via ABC system (periplasm) (EC 3.6.3.25), encoded by NZ_CP050956_1_412 or NZ_CP050956_1_871.
- ATP [cytosol] + H2O [cytosol] + Thiosulfate [periplasm] → ADP [cytosol] + H+ [cytosol] + Phosphate [cytosol] + Thiosulfate [cytosol]. Thiosulfate transport via ABC system (periplasm) (EC 3.6.3.25), encoded by NZ_CP050956_1_412 or NZ_CP050956_1_871.
- ATP [cytosol] + H2O [cytosol] + Potassium [periplasm] → ADP [cytosol] + H+ [cytosol] + Potassium [cytosol] + Phosphate [cytosol]. Potassium ABC transporter (periplasm) (EC 3.6.3.12), encoded by NZ_CP050956_1_2374 or (NZ_CP050956_1_2373 and NZ_CP050956_1_2374).
- Potassium [cytosol] + H+ [periplasm] → H+ [cytosol] + Potassium [periplasm]. Potassium transport out via proton antiport (periplasm), encoded by NZ_CP050956_1_4196.
- H+ [periplasm] + Potassium [periplasm] → H+ [cytosol] + Potassium [cytosol]. Potassium transport in via proton symport (periplasm), encoded by NZ_CP050956_1_1135 or NZ_CP050956_1_3762 or (NZ_CP050956_1_1134 and NZ_CP050956_1_1135).
- Mn2+ [cytosol] + H+ [periplasm] → H+ [cytosol] + Mn2+ [periplasm]. Manganese (Mn+2) transport out via proton antiport (periplasm), no gene assigned.
- Mn2+ [periplasm] → Mn2+ [cytosol]. Manganese transport in via permease (no H+), encoded by NZ_CP050956_1_3741.
- ATP [cytosol] + H2O [cytosol] + Zinc [cytosol] → ADP [cytosol] + H+ [cytosol] + Phosphate [cytosol] + Zinc [periplasm]. Zinc (Zn+2) ABC transporter, efflux (periplasm) (EC 3.6.3.5), encoded by NZ_CP050956_1_2739.
- Zinc [periplasm] → Zinc [cytosol]. Zinc transport in via permease (no H+), encoded by NZ_CP050956_1_3741.
- ATP [cytosol] + H2O [cytosol] + Zinc [periplasm] → ADP [cytosol] + H+ [cytosol] + Phosphate [cytosol] + Zinc [cytosol]. Zinc (Zn+2) transport via ABC system (periplasm) (EC 3.6.3.5), encoded by NZ_CP050956_1_2755 or NZ_CP050956_1_4228 or (NZ_CP050956_1_1561 and NZ_CP050956_1_1562).

Subsystem: Inorganic Ion Transport and Metabolism